Cysteine and methionine metabolism in Clostridium tyrobutyricum UC7086
Subsystem of Clostridium_tyrobutyricum_UC7086_SEED_model (marcelo-nd/bacarena_DF), a genome-scale metabolic model of Clostridium tyrobutyricum UC7086. It holds 21 reactions and 26 genes.
The model file names no subsystems; reactions are grouped by the subsystem or pathway that their identifiers have in BiGG, VMH, KEGG or MetaCyc, so a group may be only a fragment of its pathway.

1. acetyl CoA L serine O acetyltransferase (rxn00423_c0), EC 2.3.1.30
   Acetyl-CoA + L-Serine => CoA + O-Acetyl-L-serine  (cytosol_0)
   Genes: fig|1212547.3.peg.2758

2. O3 acetyl L serine hydrogen sulfide 2 amino 2 carboxyethyltransferase (rxn00649_c0), EC 2.5.1.47, 2.5.1.65
   H2S + O-Acetyl-L-serine => Acetate + L-Cysteine  (cytosol_0)
   Genes: fig|1212547.3.peg.2757

3. L Cysteine hydrogen sulfide lyase deaminating pyruvate forming (rxn00566_c0), EC 4.1.99.1, 4.4.1.1, 4.4.1.28
   H2O + L-Cysteine => NH3 + Pyruvate + H+ + H2S  (cytosol_0)
   Genes: fig|1212547.3.peg.948

4. 3-Mercaptopyruvate:cyanide sulfurtransferase (rxn02229_c0), EC 2.8.1.2
   Sulfite + Mercaptopyruvate <=> Pyruvate + H2S2O3  (cytosol_0)
   Genes: fig|1212547.3.peg.2205

5. 3-sulfolactate bisulfite-lyase (rxn07449_c0), EC 4.4.1.24
   3-Sulfolactate <=> Pyruvate + Sulfite  (cytosol_0)
   Genes: fig|1212547.3.peg.446

6. O acetyl L homoserine acetate lyase L homocysteine forming (rxn06078_c0)
   H2S2O3 + O-Acetyl-L-homoserine + trdrd => Acetate + H+ + Sulfite + Homocysteine + trdox  (cytosol_0)
   Genes: fig|1212547.3.peg.951 or fig|1212547.3.peg.2005 or fig|1212547.3.peg.935 or fig|1212547.3.peg.1500 or fig|1212547.3.peg.2008 or fig|1212547.3.peg.2990

7. 5 Methyltetrahydropteroyltri L glutamate L homocysteine S methyltransferase (rxn03052_c0), EC 2.1.1.14
   Homocysteine + 5-Methyltetrahydropteroyltri-L-glutamate <=> L-Methionine + Tetrahydropteroyltri-L-glutamate  (cytosol_0)
   Genes: fig|1212547.3.peg.747

8. ATP L methionine S adenosyltransferase (rxn00126_c0), EC 2.5.1.6
   H2O + ATP + L-Methionine => Phosphate + PPi + S-Adenosyl-L-methionine + H+  (cytosol_0)
   Genes: fig|1212547.3.peg.58 or fig|1212547.3.peg.1090

9. S-Adenosyl-L-methionine:DNA (cytosine-5-)-methyltransferase (rxn06799_c0), EC 2.1.1.37
   S-Adenosyl-L-methionine + DNA cytosine => S-Adenosyl-homocysteine + H+ + DNA 5-methylcytosine  (cytosol_0)
   Genes: fig|1212547.3.peg.949

10. S-Adenosyl-L-homocysteine homocysteinylribohydrolase (rxn00143_c0), EC 3.2.2.9
   H2O + S-Adenosyl-homocysteine <=> Adenine + S-Ribosylhomocysteine  (cytosol_0)
   Genes: (fig|1212547.3.peg.391 or fig|1212547.3.peg.633) and (fig|1212547.3.peg.391 or fig|1212547.3.peg.633)

11. Methylthioadenosine methylthioribohydrolase (rxn01021_c0), EC 3.2.2.16, 3.2.2.9
   H2O + 5-Methylthioadenosine <=> Adenine + 5-Methylthio-D-ribose  (cytosol_0)
   Genes: (fig|1212547.3.peg.391 or fig|1212547.3.peg.633) and (fig|1212547.3.peg.633 or fig|1212547.3.peg.391)

12. S-Adenosyl-L-homocysteine hydrolase (rxn00141_c0), EC 3.3.1.1
   H2O + S-Adenosyl-homocysteine => Homocysteine + Adenosine  (cytosol_0)
   Genes: unknown gene

13. 5-Methyltetrahydrofolate:L-homocysteine S-methyltransferase (rxn00693_c0), EC 2.1.1.13
   Homocysteine + 5-Methyltetrahydrofolate <=> L-Methionine + Tetrahydrofolate  (cytosol_0)
   Genes: fig|1212547.3.peg.1073

14. L-methionine:oxidized-thioredoxin S-oxidoreductase (rxn06077_c0), EC 1.8.4.13, 1.8.4.14
   H2O + L-Methionine + trdox <=> L-Methionine S-oxide + trdrd  (cytosol_0)
   Genes: fig|1212547.3.peg.1986

15. S adenosyl L methionine carboxy lyase 5 deoxy 5 adenosyl3 aminopropylmethylsulfonium forming (rxn00127_c0), EC 4.1.1.50
   S-Adenosyl-L-methionine + H+ => CO2 + S-Adenosylmethioninamine  (cytosol_0)
   Genes: fig|1212547.3.peg.2007

16. S-Adenosylmethioninamine:putrescine 3-aminopropyltransferase (rxn01406_c0), EC 2.5.1.16
   Putrescine + S-Adenosylmethioninamine => H+ + 5-Methylthioadenosine + Spermidine  (cytosol_0)
   Genes: fig|1212547.3.peg.2006

17. O4 succinyl L homoserine hydrogen sulfide S 3 amino 3 carboxypropyltransferase (rxn05957_c0), EC 2.5.1.-, 2.5.1.48
   H2S + O-Succinyl-L-homoserine => Succinate + Homocysteine  (cytosol_0)
   Genes: fig|1212547.3.peg.2008 or fig|1212547.3.peg.2990 or fig|1212547.3.peg.951 or fig|1212547.3.peg.2005 or fig|1212547.3.peg.935 or fig|1212547.3.peg.1500

18. O acetyl L homoserine hydrogen sulfide S 3 amino 3 carboxypropyltransferase (rxn00952_c0), EC 2.5.1.49, 4.2.99.10
   H2S + O-Acetyl-L-homoserine => Acetate + Homocysteine  (cytosol_0)
   Genes: fig|1212547.3.peg.2990 or fig|1212547.3.peg.2008 or fig|1212547.3.peg.935 or fig|1212547.3.peg.1500 or fig|1212547.3.peg.951 or fig|1212547.3.peg.2005

19. Acetyl-CoA:L-homoserine O-acetyltransferase (rxn01303_c0), EC 2.3.1.31
   Acetyl-CoA + L-Homoserine => CoA + O-Acetyl-L-homoserine  (cytosol_0)
   Genes: fig|1212547.3.peg.568

20. 3-Mercaptolactate:NAD+ oxidoreductase (rxn02228_c0), EC 1.1.1.27
   NAD + 3-Mercaptolactate <=> NADH + H+ + Mercaptopyruvate  (cytosol_0)
   Genes: fig|1212547.3.peg.554 or fig|1212547.3.peg.54

21. Succinyl-CoA:L-homoserine O-succinyltransferase (rxn01304_c0), EC 2.3.1.46
   Succinyl-CoA + L-Homoserine => CoA + O-Succinyl-L-homoserine  (cytosol_0)
   Genes: fig|1212547.3.peg.1071 or fig|1212547.3.peg.2409

Genes: fig|1212547.3.peg.2758, fig|1212547.3.peg.391, fig|1212547.3.peg.633, fig|1212547.3.peg.2757, fig|1212547.3.peg.2008, fig|1212547.3.peg.2990, fig|1212547.3.peg.951, fig|1212547.3.peg.2005, fig|1212547.3.peg.935, fig|1212547.3.peg.1500, fig|1212547.3.peg.747, fig|1212547.3.peg.948, fig|1212547.3.peg.58, fig|1212547.3.peg.1090, fig|1212547.3.peg.2205, fig|1212547.3.peg.1986, fig|1212547.3.peg.568, fig|1212547.3.peg.554, fig|1212547.3.peg.54, fig|1212547.3.peg.446, fig|1212547.3.peg.949, fig|1212547.3.peg.1073, fig|1212547.3.peg.2006, fig|1212547.3.peg.1071, fig|1212547.3.peg.2409, fig|1212547.3.peg.2007